A KEGG organism pathway
Organism: Blastomonas sp. RAC04 (Prokaryotes > Bacteria > Alphaproteobacteria > Blastomonas)
Projected from a reference pathway through KEGG orthologs, so not all of it need apply to this organism.

## Reaction sequence 1
1) Acetyl-[acyl-carrier protein] + Malonyl-[acyl-carrier protein] => Acetoacetyl-[acp]. Acetyl-[acyl-carrier protein] + Malonyl-[acyl-carrier protein] <=> Acetoacetyl-[acp] + CO2 + Acyl-carrier protein (R04355, EC 2.3.1.179). Catalysed by 3-oxoacyl-[acyl-carrier-protein] synthase II: fabF (BSY18_300).
2) Acetoacetyl-[acp] => (3R)-3-Hydroxybutanoyl-[acyl-carrier protein]. (3R)-3-Hydroxybutanoyl-[acyl-carrier protein] + NADP+ <=> Acetoacetyl-[acp] + NADPH + H+ (R04533, EC 1.1.1.100). Catalysed by 3-oxoacyl-[acyl-carrier protein] reductase: BSY18_1689, BSY18_2051, BSY18_2509, pldh-t (BSY18_2734), fabG (BSY18_298).
3) (3R)-3-Hydroxybutanoyl-[acyl-carrier protein] => But-2-enoyl-[acyl-carrier protein]. (3R)-3-Hydroxybutanoyl-[acyl-carrier protein] <=> But-2-enoyl-[acyl-carrier protein] + H2O (R04428, EC 4.2.1.59). Catalysed by 3-hydroxyacyl-[acyl-carrier-protein] dehydratase: fabZ (BSY18_1429).
4) But-2-enoyl-[acyl-carrier protein] => Butyryl-[acp]. Butyryl-[acp] + NAD+ <=> But-2-enoyl-[acyl-carrier protein] + NADH + H+ (R04429, EC 1.3.1.9). Catalysed by enoyl-[acyl-carrier protein] reductase I: BSY18_370; enoyl-[acyl-carrier protein] reductase II: BSY18_2217. Alternatively: Butyryl-[acp] + NADP+ <=> But-2-enoyl-[acyl-carrier protein] + NADPH + H+ (R04430, EC 1.3.1.10). Catalysed by enoyl-[acyl-carrier protein] reductase I: BSY18_370.
5) Butyryl-[acp] + Malonyl-[acyl-carrier protein] => 3-Oxohexanoyl-[acp]. Butyryl-[acp] + Malonyl-[acyl-carrier protein] <=> 3-Oxohexanoyl-[acp] + CO2 + Acyl-carrier protein (R04952, EC 2.3.1.179). Catalysed by 3-oxoacyl-[acyl-carrier-protein] synthase II: fabF.
6) 3-Oxohexanoyl-[acp] => (3R)-3-Hydroxyhexanoyl-[acyl-carrier protein]. (3R)-3-Hydroxyhexanoyl-[acyl-carrier protein] + NADP+ <=> 3-Oxohexanoyl-[acp] + NADPH + H+ (R04953, EC 1.1.1.100). Catalysed by 3-oxoacyl-[acyl-carrier protein] reductase: BSY18_1689, BSY18_2051, BSY18_2509, pldh-t, fabG.
7) (3R)-3-Hydroxyhexanoyl-[acyl-carrier protein] => trans-Hex-2-enoyl-[acp]. (3R)-3-Hydroxyhexanoyl-[acyl-carrier protein] <=> trans-Hex-2-enoyl-[acp] + H2O (R04954, EC 4.2.1.59). Catalysed by 3-hydroxyacyl-[acyl-carrier-protein] dehydratase: fabZ.
8) trans-Hex-2-enoyl-[acp] => Hexanoyl-[acp]. Hexanoyl-[acp] + NAD+ <=> trans-Hex-2-enoyl-[acp] + NADH + H+ (R04955, EC 1.3.1.9). Catalysed by enoyl-[acyl-carrier protein] reductase I: BSY18_370; enoyl-[acyl-carrier protein] reductase II: BSY18_2217. Alternatively: Hexanoyl-[acp] + NADP+ <=> trans-Hex-2-enoyl-[acp] + NADPH + H+ (R04956, EC 1.3.1.10). Catalysed by enoyl-[acyl-carrier protein] reductase I: BSY18_370.
9) Hexanoyl-[acp] + Malonyl-[acyl-carrier protein] => 3-Oxooctanoyl-[acp]. Hexanoyl-[acp] + Malonyl-[acyl-carrier protein] <=> 3-Oxooctanoyl-[acp] + CO2 + Acyl-carrier protein (R04957, EC 2.3.1.179). Catalysed by 3-oxoacyl-[acyl-carrier-protein] synthase II: fabF.
10) 3-Oxooctanoyl-[acp] => (3R)-3-Hydroxyoctanoyl-[acyl-carrier protein]. (3R)-3-Hydroxyoctanoyl-[acyl-carrier protein] + NADP+ <=> 3-Oxooctanoyl-[acp] + NADPH + H+ (R04536, EC 1.1.1.100). Catalysed by 3-oxoacyl-[acyl-carrier protein] reductase: BSY18_1689, BSY18_2051, BSY18_2509, pldh-t, fabG.
11) (3R)-3-Hydroxyoctanoyl-[acyl-carrier protein] => trans-Oct-2-enoyl-[acp]. (3R)-3-Hydroxyoctanoyl-[acyl-carrier protein] <=> trans-Oct-2-enoyl-[acp] + H2O (R04537, EC 4.2.1.59). Catalysed by 3-hydroxyacyl-[acyl-carrier-protein] dehydratase: fabZ.
12) trans-Oct-2-enoyl-[acp] => Octanoyl-[acp]. Octanoyl-[acp] + NAD+ <=> trans-Oct-2-enoyl-[acp] + NADH + H+ (R04958, EC 1.3.1.9). Catalysed by enoyl-[acyl-carrier protein] reductase I: BSY18_370; enoyl-[acyl-carrier protein] reductase II: BSY18_2217. Alternatively: Octanoyl-[acp] + NADP+ <=> trans-Oct-2-enoyl-[acp] + NADPH + H+ (R04959, EC 1.3.1.10). Catalysed by enoyl-[acyl-carrier protein] reductase I: BSY18_370.
13) Octanoyl-[acp] + Malonyl-[acyl-carrier protein] => 3-Oxodecanoyl-[acp]. Octanoyl-[acp] + Malonyl-[acyl-carrier protein] <=> 3-Oxodecanoyl-[acp] + CO2 + Acyl-carrier protein (R04960, EC 2.3.1.179). Catalysed by 3-oxoacyl-[acyl-carrier-protein] synthase II: fabF.
14) 3-Oxodecanoyl-[acp] => (3R)-3-Hydroxydecanoyl-[acyl-carrier protein]. (3R)-3-Hydroxydecanoyl-[acyl-carrier protein] + NADP+ <=> 3-Oxodecanoyl-[acp] + NADPH (R04534, EC 1.1.1.100). Catalysed by 3-oxoacyl-[acyl-carrier protein] reductase: BSY18_1689, BSY18_2051, BSY18_2509, pldh-t, fabG.
15) (3R)-3-Hydroxydecanoyl-[acyl-carrier protein] => trans-Dec-2-enoyl-[acp]. (3R)-3-Hydroxydecanoyl-[acyl-carrier protein] <=> trans-Dec-2-enoyl-[acp] + H2O (R04535, EC 4.2.1.59). Catalysed by 3-hydroxyacyl-[acyl-carrier-protein] dehydratase: fabZ.
16) trans-Dec-2-enoyl-[acp] => Decanoyl-[acp]. Decanoyl-[acp] + NAD+ <=> trans-Dec-2-enoyl-[acp] + NADH + H+ (R04961, EC 1.3.1.9). Catalysed by enoyl-[acyl-carrier protein] reductase I: BSY18_370; enoyl-[acyl-carrier protein] reductase II: BSY18_2217. Alternatively: Decanoyl-[acp] + NADP+ <=> trans-Dec-2-enoyl-[acp] + NADPH + H+ (R04962, EC 1.3.1.10). Catalysed by enoyl-[acyl-carrier protein] reductase I: BSY18_370.
17) Decanoyl-[acp] + Malonyl-[acyl-carrier protein] => 3-Oxododecanoyl-[acp]. Decanoyl-[acp] + Malonyl-[acyl-carrier protein] <=> 3-Oxododecanoyl-[acp] + CO2 + Acyl-carrier protein (R04963, EC 2.3.1.179). Catalysed by 3-oxoacyl-[acyl-carrier-protein] synthase II: fabF.
18) 3-Oxododecanoyl-[acp] => (3R)-3-Hydroxydodecanoyl-[acyl-carrier protein]. (3R)-3-Hydroxydodecanoyl-[acyl-carrier protein] + NADP+ <=> 3-Oxododecanoyl-[acp] + NADPH + H+ (R04964, EC 1.1.1.100). Catalysed by 3-oxoacyl-[acyl-carrier protein] reductase: BSY18_1689, BSY18_2051, BSY18_2509, pldh-t, fabG.
19) (3R)-3-Hydroxydodecanoyl-[acyl-carrier protein] => trans-Dodec-2-enoyl-[acp]. (3R)-3-Hydroxydodecanoyl-[acyl-carrier protein] <=> trans-Dodec-2-enoyl-[acp] + H2O (R04965, EC 4.2.1.59). Catalysed by 3-hydroxyacyl-[acyl-carrier-protein] dehydratase: fabZ.
20) trans-Dodec-2-enoyl-[acp] => Dodecanoyl-[acyl-carrier protein]. Dodecanoyl-[acyl-carrier protein] + NAD+ <=> trans-Dodec-2-enoyl-[acp] + NADH + H+ (R04724, EC 1.3.1.9). Catalysed by enoyl-[acyl-carrier protein] reductase I: BSY18_370; enoyl-[acyl-carrier protein] reductase II: BSY18_2217. Alternatively: Dodecanoyl-[acyl-carrier protein] + NADP+ <=> trans-Dodec-2-enoyl-[acp] + NADPH + H+ (R04725, EC 1.3.1.10). Catalysed by enoyl-[acyl-carrier protein] reductase I: BSY18_370.
21) Dodecanoyl-[acyl-carrier protein] + Malonyl-[acyl-carrier protein] => 3-Oxotetradecanoyl-[acp]. Dodecanoyl-[acyl-carrier protein] + Malonyl-[acyl-carrier protein] <=> 3-Oxotetradecanoyl-[acp] + CO2 + Acyl-carrier protein (R04726, EC 2.3.1.179). Catalysed by 3-oxoacyl-[acyl-carrier-protein] synthase II: fabF.
22) 3-Oxotetradecanoyl-[acp] => (3R)-3-Hydroxytetradecanoyl-[acyl-carrier protein]. (3R)-3-Hydroxytetradecanoyl-[acyl-carrier protein] + NADP+ <=> 3-Oxotetradecanoyl-[acp] + NADPH + H+ (R04566, EC 1.1.1.100). Catalysed by 3-oxoacyl-[acyl-carrier protein] reductase: BSY18_1689, BSY18_2051, BSY18_2509, pldh-t, fabG.
23) (3R)-3-Hydroxytetradecanoyl-[acyl-carrier protein] => trans-Tetradec-2-enoyl-[acp]. (3R)-3-Hydroxytetradecanoyl-[acyl-carrier protein] <=> trans-Tetradec-2-enoyl-[acp] + H2O (R04568, EC 4.2.1.59). Catalysed by 3-hydroxyacyl-[acyl-carrier-protein] dehydratase: fabZ.
24) trans-Tetradec-2-enoyl-[acp] => Tetradecanoyl-[acp]. Tetradecanoyl-[acp] + NAD+ <=> trans-Tetradec-2-enoyl-[acp] + NADH + H+ (R04966, EC 1.3.1.9). Catalysed by enoyl-[acyl-carrier protein] reductase I: BSY18_370; enoyl-[acyl-carrier protein] reductase II: BSY18_2217. Alternatively: Tetradecanoyl-[acp] + NADP+ <=> trans-Tetradec-2-enoyl-[acp] + NADPH + H+ (R04967, EC 1.3.1.10). Catalysed by enoyl-[acyl-carrier protein] reductase I: BSY18_370.
25) Tetradecanoyl-[acp] + Malonyl-[acyl-carrier protein] => 3-Oxohexadecanoyl-[acp]. Tetradecanoyl-[acp] + Malonyl-[acyl-carrier protein] <=> 3-Oxohexadecanoyl-[acp] + CO2 + Acyl-carrier protein (R04968, EC 2.3.1.179). Catalysed by 3-oxoacyl-[acyl-carrier-protein] synthase II: fabF.
26) 3-Oxohexadecanoyl-[acp] => (3R)-3-Hydroxypalmitoyl-[acyl-carrier protein]. (3R)-3-Hydroxypalmitoyl-[acyl-carrier protein] + NADP+ <=> 3-Oxohexadecanoyl-[acp] + NADPH + H+ (R04543, EC 1.1.1.100). Catalysed by 3-oxoacyl-[acyl-carrier protein] reductase: BSY18_1689, BSY18_2051, BSY18_2509, pldh-t, fabG.
27) (3R)-3-Hydroxypalmitoyl-[acyl-carrier protein] => trans-Hexadec-2-enoyl-[acp]. (3R)-3-Hydroxypalmitoyl-[acyl-carrier protein] <=> trans-Hexadec-2-enoyl-[acp] + H2O (R04544, EC 4.2.1.59). Catalysed by 3-hydroxyacyl-[acyl-carrier-protein] dehydratase: fabZ.
28) trans-Hexadec-2-enoyl-[acp] => Hexadecanoyl-[acp]. Hexadecanoyl-[acp] + NAD+ <=> trans-Hexadec-2-enoyl-[acp] + NADH + H+ (R04969, EC 1.3.1.9). Catalysed by enoyl-[acyl-carrier protein] reductase I: BSY18_370; enoyl-[acyl-carrier protein] reductase II: BSY18_2217. Alternatively: Hexadecanoyl-[acp] + NADP+ <=> trans-Hexadec-2-enoyl-[acp] + NADPH + H+ (R04970, EC 1.3.1.10). Catalysed by enoyl-[acyl-carrier protein] reductase I: BSY18_370.

## Reaction sequence 2
1) Palmitoyl-CoA => trans-Hexadec-2-enoyl-CoA. Palmitoyl-CoA + FAD <=> trans-Hexadec-2-enoyl-CoA + FADH2 (R01279, EC 1.3.8.7, 1.3.8.8). Catalysed by acyl-CoA dehydrogenase: BSY18_1114, BSY18_2474, BSY18_2484, BSY18_2651, BSY18_2862, BSY18_3414, BSY18_3549, BSY18_3600, BSY18_3864, BSY18_739; long-chain-acyl-CoA dehydrogenase: BSY18_2428.
2) trans-Hexadec-2-enoyl-CoA <=> (S)-3-Hydroxyhexadecanoyl-CoA. (S)-3-Hydroxyhexadecanoyl-CoA <=> trans-Hexadec-2-enoyl-CoA + H2O (R04738, EC 4.2.1.17). Catalysed by enoyl-CoA hydratase: BSY18_1484; 3-hydroxyacyl-CoA dehydrogenase / enoyl-CoA hydratase / 3-hydroxybutyryl-CoA epimerase: BSY18_2427.
3) (S)-3-Hydroxyhexadecanoyl-CoA <=> 3-Oxopalmitoyl-CoA. (S)-3-Hydroxyhexadecanoyl-CoA + NAD+ <=> 3-Oxopalmitoyl-CoA + NADH + H+ (R04737, EC 1.1.1.35). Catalysed by 3-hydroxyacyl-CoA dehydrogenase / enoyl-CoA hydratase / 3-hydroxybutyryl-CoA epimerase: BSY18_2427; 3-hydroxyacyl-CoA dehydrogenase: BSY18_1120.
4) 3-Oxopalmitoyl-CoA <=> Tetradecanoyl-CoA + Acetyl-CoA. Tetradecanoyl-CoA + Acetyl-CoA <=> CoA + 3-Oxopalmitoyl-CoA (R03991, EC 2.3.1.16). Catalysed by acetyl-CoA acyltransferase: BSY18_1521, BSY18_915.
5) Tetradecanoyl-CoA => trans-Tetradec-2-enoyl-CoA. Tetradecanoyl-CoA + FAD <=> trans-Tetradec-2-enoyl-CoA + FADH2 (R03990, EC 1.3.8.7, 1.3.8.8). Catalysed by acyl-CoA dehydrogenase: BSY18_1114, BSY18_2474, BSY18_2484, BSY18_2651, BSY18_2862, BSY18_3414, BSY18_3549, BSY18_3600, BSY18_3864, BSY18_739; long-chain-acyl-CoA dehydrogenase: BSY18_2428.
6) trans-Tetradec-2-enoyl-CoA <=> (S)-3-Hydroxytetradecanoyl-CoA. (S)-3-Hydroxytetradecanoyl-CoA <=> trans-Tetradec-2-enoyl-CoA + H2O (R04740, EC 4.2.1.17). Catalysed by enoyl-CoA hydratase: BSY18_1484; 3-hydroxyacyl-CoA dehydrogenase / enoyl-CoA hydratase / 3-hydroxybutyryl-CoA epimerase: BSY18_2427.
7) (S)-3-Hydroxytetradecanoyl-CoA <=> 3-Oxotetradecanoyl-CoA. (S)-3-Hydroxytetradecanoyl-CoA + NAD+ <=> 3-Oxotetradecanoyl-CoA + NADH (R04739, EC 1.1.1.35). Catalysed by 3-hydroxyacyl-CoA dehydrogenase / enoyl-CoA hydratase / 3-hydroxybutyryl-CoA epimerase: BSY18_2427; 3-hydroxyacyl-CoA dehydrogenase: BSY18_1120.
8) 3-Oxotetradecanoyl-CoA <=> Lauroyl-CoA + Acetyl-CoA. Lauroyl-CoA + Acetyl-CoA <=> CoA + 3-Oxotetradecanoyl-CoA (R03858, EC 2.3.1.16). Catalysed by acetyl-CoA acyltransferase: BSY18_1521, BSY18_915.
9) Lauroyl-CoA => 2-trans-Dodecenoyl-CoA. Lauroyl-CoA + FAD <=> 2-trans-Dodecenoyl-CoA + FADH2 (R03857, EC 1.3.8.7, 1.3.8.8). Catalysed by acyl-CoA dehydrogenase: BSY18_1114, BSY18_2474, BSY18_2484, BSY18_2651, BSY18_2862, BSY18_3414, BSY18_3549, BSY18_3600, BSY18_3864, BSY18_739; long-chain-acyl-CoA dehydrogenase: BSY18_2428.
10) 2-trans-Dodecenoyl-CoA <=> (S)-3-Hydroxydodecanoyl-CoA. (S)-3-Hydroxydodecanoyl-CoA <=> 2-trans-Dodecenoyl-CoA + H2O (R04170, EC 4.2.1.17). Catalysed by enoyl-CoA hydratase: BSY18_1484; 3-hydroxyacyl-CoA dehydrogenase / enoyl-CoA hydratase / 3-hydroxybutyryl-CoA epimerase: BSY18_2427.
11) (S)-3-Hydroxydodecanoyl-CoA <=> 3-Oxododecanoyl-CoA. (S)-3-Hydroxydodecanoyl-CoA + NAD+ <=> 3-Oxododecanoyl-CoA + NADH + H+ (R04741, EC 1.1.1.35). Catalysed by 3-hydroxyacyl-CoA dehydrogenase / enoyl-CoA hydratase / 3-hydroxybutyryl-CoA epimerase: BSY18_2427; 3-hydroxyacyl-CoA dehydrogenase: BSY18_1120.
12) 3-Oxododecanoyl-CoA <=> Decanoyl-CoA + Acetyl-CoA. Decanoyl-CoA + Acetyl-CoA <=> CoA + 3-Oxododecanoyl-CoA (R04742, EC 2.3.1.16). Catalysed by acetyl-CoA acyltransferase: BSY18_1521, BSY18_915.
13) Decanoyl-CoA => trans-Dec-2-enoyl-CoA. Decanoyl-CoA + FAD <=> trans-Dec-2-enoyl-CoA + FADH2 (R04754, EC 1.3.8.7, 1.3.8.8). Catalysed by acyl-CoA dehydrogenase: BSY18_1114, BSY18_2474, BSY18_2484, BSY18_2651, BSY18_2862, BSY18_3414, BSY18_3549, BSY18_3600, BSY18_3864, BSY18_739; long-chain-acyl-CoA dehydrogenase: BSY18_2428.
14) trans-Dec-2-enoyl-CoA <=> (S)-Hydroxydecanoyl-CoA. (S)-Hydroxydecanoyl-CoA <=> trans-Dec-2-enoyl-CoA + H2O (R04744, EC 4.2.1.17). Catalysed by enoyl-CoA hydratase: BSY18_1484; 3-hydroxyacyl-CoA dehydrogenase / enoyl-CoA hydratase / 3-hydroxybutyryl-CoA epimerase: BSY18_2427.
15) (S)-Hydroxydecanoyl-CoA <=> 3-Oxodecanoyl-CoA. (S)-Hydroxydecanoyl-CoA + NAD+ <=> 3-Oxodecanoyl-CoA + NADH + H+ (R04743, EC 1.1.1.35). Catalysed by 3-hydroxyacyl-CoA dehydrogenase: BSY18_1120.
16) 3-Oxodecanoyl-CoA <=> Octanoyl-CoA + Acetyl-CoA. Octanoyl-CoA + Acetyl-CoA <=> CoA + 3-Oxodecanoyl-CoA (R03778, EC 2.3.1.16). Catalysed by acetyl-CoA acyltransferase: BSY18_1521, BSY18_915.
17) Octanoyl-CoA => trans-Oct-2-enoyl-CoA. Octanoyl-CoA + FAD <=> trans-Oct-2-enoyl-CoA + FADH2 (R03777, EC 1.3.8.7, 1.3.8.8). Catalysed by acyl-CoA dehydrogenase: BSY18_1114, BSY18_2474, BSY18_2484, BSY18_2651, BSY18_2862, BSY18_3414, BSY18_3549, BSY18_3600, BSY18_3864, BSY18_739; long-chain-acyl-CoA dehydrogenase: BSY18_2428.
18) trans-Oct-2-enoyl-CoA <=> (S)-3-Hydroxyoctanoyl-CoA. (S)-3-Hydroxyoctanoyl-CoA <=> trans-Oct-2-enoyl-CoA + H2O (R04746, EC 4.2.1.17). Catalysed by enoyl-CoA hydratase: BSY18_1484; 3-hydroxyacyl-CoA dehydrogenase / enoyl-CoA hydratase / 3-hydroxybutyryl-CoA epimerase: BSY18_2427.
19) (S)-3-Hydroxyoctanoyl-CoA <=> 3-Oxooctanoyl-CoA. (S)-3-Hydroxyoctanoyl-CoA + NAD+ <=> 3-Oxooctanoyl-CoA + NADH + H+ (R04745, EC 1.1.1.35). Catalysed by 3-hydroxyacyl-CoA dehydrogenase / enoyl-CoA hydratase / 3-hydroxybutyryl-CoA epimerase: BSY18_2427; 3-hydroxyacyl-CoA dehydrogenase: BSY18_1120.
20) 3-Oxooctanoyl-CoA <=> Hexanoyl-CoA + Acetyl-CoA. Hexanoyl-CoA + Acetyl-CoA <=> CoA + 3-Oxooctanoyl-CoA (R04747, EC 2.3.1.16). Catalysed by acetyl-CoA acyltransferase: BSY18_1521, BSY18_915.
21) Hexanoyl-CoA => trans-Hex-2-enoyl-CoA. Hexanoyl-CoA + FAD <=> trans-Hex-2-enoyl-CoA + FADH2 (R04751, EC 1.3.8.7, 1.3.8.8). Catalysed by acyl-CoA dehydrogenase: BSY18_1114, BSY18_2474, BSY18_2484, BSY18_2651, BSY18_2862, BSY18_3414, BSY18_3549, BSY18_3600, BSY18_3864, BSY18_739; long-chain-acyl-CoA dehydrogenase: BSY18_2428.
22) trans-Hex-2-enoyl-CoA <=> (S)-Hydroxyhexanoyl-CoA. (S)-Hydroxyhexanoyl-CoA <=> trans-Hex-2-enoyl-CoA + H2O (R04749, EC 4.2.1.17). Catalysed by enoyl-CoA hydratase: BSY18_1484; 3-hydroxyacyl-CoA dehydrogenase / enoyl-CoA hydratase / 3-hydroxybutyryl-CoA epimerase: BSY18_2427.
23) (S)-Hydroxyhexanoyl-CoA <=> 3-Oxohexanoyl-CoA. (S)-Hydroxyhexanoyl-CoA + NAD+ <=> 3-Oxohexanoyl-CoA + NADH + H+ (R04748, EC 1.1.1.35). Catalysed by 3-hydroxyacyl-CoA dehydrogenase / enoyl-CoA hydratase / 3-hydroxybutyryl-CoA epimerase: BSY18_2427; 3-hydroxyacyl-CoA dehydrogenase: BSY18_1120.
24) 3-Oxohexanoyl-CoA <=> Butanoyl-CoA + Acetyl-CoA. Acetyl-CoA + Butanoyl-CoA <=> CoA + 3-Oxohexanoyl-CoA (R01177, EC 2.3.1.16, 2.3.1.9). Catalysed by acetyl-CoA C-acetyltransferase: BSY18_1014, BSY18_1183, BSY18_1521, BSY18_1650, BSY18_2327, BSY18_2426, BSY18_3597, BSY18_820, BSY18_915.
25) Butanoyl-CoA <=> Crotonoyl-CoA. Butanoyl-CoA + FAD <=> FADH2 + Crotonoyl-CoA (R01175, EC 1.3.8.7). Catalysed by acyl-CoA dehydrogenase: BSY18_1114, BSY18_2474, BSY18_2484, BSY18_2651, BSY18_2862, BSY18_3414, BSY18_3549, BSY18_3600, BSY18_3864, BSY18_739.
26) Crotonoyl-CoA <=> (S)-3-Hydroxybutanoyl-CoA. (S)-3-Hydroxybutanoyl-CoA <=> Crotonoyl-CoA + H2O (R03026, EC 4.2.1.17). Catalysed by enoyl-CoA hydratase: BSY18_1484; 3-hydroxyacyl-CoA dehydrogenase / enoyl-CoA hydratase / 3-hydroxybutyryl-CoA epimerase: BSY18_2427.
27) (S)-3-Hydroxybutanoyl-CoA <=> Acetoacetyl-CoA. (S)-3-Hydroxybutanoyl-CoA + NAD+ <=> Acetoacetyl-CoA + NADH + H+ (R01975, EC 1.1.1.35). Catalysed by 3-hydroxyacyl-CoA dehydrogenase / enoyl-CoA hydratase / 3-hydroxybutyryl-CoA epimerase: BSY18_2427; 3-hydroxyacyl-CoA dehydrogenase: BSY18_1120.
28) Acetoacetyl-CoA <=> Acetyl-CoA. 2 Acetyl-CoA <=> CoA + Acetoacetyl-CoA (R00238, EC 2.3.1.16, 2.3.1.9). Catalysed by acetyl-CoA C-acetyltransferase: BSY18_1014, BSY18_1183, BSY18_1521, BSY18_1650, BSY18_2327, BSY18_2426, BSY18_3597, BSY18_820, BSY18_915.

## Reaction sequence 3 (genes listed for only part of it)
1) Acetyl-CoA => Malonyl-CoA. ATP + Acetyl-CoA + HCO3- <=> ADP + Orthophosphate + Malonyl-CoA (R00742, EC 6.4.1.2). Catalysed by acetyl-CoA carboxylase, biotin carboxylase subunit: accC (BSY18_2687); acetyl-CoA carboxylase carboxyl transferase subunit alpha: accA (BSY18_1039); acetyl-CoA carboxylase carboxyl transferase subunit beta: accD (BSY18_3314); acetyl-CoA carboxylase biotin carboxyl carrier protein: accB (BSY18_2686).
2) Malonyl-CoA => Malonyl-[acyl-carrier protein]. Malonyl-CoA + Acyl-carrier protein <=> CoA + Malonyl-[acyl-carrier protein] (R01626, EC 2.3.1.39). Catalysed by [acyl-carrier-protein] S-malonyltransferase: fabD (BSY18_297).
3) From the substrate of step 1: Acetyl-CoA => Acetyl-[acyl-carrier protein]. Reaction R01624. No gene is listed for this step.
4) Acetyl-[acyl-carrier protein] + Malonyl-[acyl-carrier protein] => Acetoacetyl-[acp]. Reaction R04355 (fabF), as in step 1 of reaction sequence 1.
  Alternative to steps 3-4: Acetyl-CoA + Malonyl-[acyl-carrier protein] => Acetoacetyl-[acp]. Acetyl-CoA + Malonyl-[acyl-carrier protein] <=> Acetoacetyl-[acp] + CoA + CO2 (R10707, EC 2.3.1.180). Catalysed by 3-oxoacyl-[acyl-carrier-protein] synthase III: fabH (BSY18_547).

## Further reactions
  Hexadecanoic acid => Palmitoyl-CoA. ATP + Hexadecanoic acid + CoA <=> AMP + Palmitoyl-CoA + Diphosphate (R01280, EC 6.2.1.3). Catalysed by long-chain-fatty-acid---CoA ligase: BSY18_2852, BSY18_3194, BSY18_3604, BSY18_3656, BSY18_817.
  Hexadecanoyl-[acp] => 3-Oxostearoyl-[acp]. Hexadecanoyl-[acp] + Malonyl-[acyl-carrier protein] <=> 3-Oxostearoyl-[acp] + Acyl-carrier protein + CO2 (R07762, EC 2.3.1.179). Catalysed by 3-oxoacyl-[acyl-carrier-protein] synthase II: fabF.
  3-Oxostearoyl-[acp] => (3R)-3-Hydroxyoctadecanoyl-[acyl-carrier protein]. 3-Oxostearoyl-[acp] + NADPH + H+ <=> (3R)-3-Hydroxyoctadecanoyl-[acyl-carrier protein] + NADP+ (R07763, EC 1.1.1.100). Catalysed by 3-oxoacyl-[acyl-carrier protein] reductase: BSY18_1689, BSY18_2051, BSY18_2509, pldh-t, fabG.
  (3R)-3-Hydroxyoctadecanoyl-[acyl-carrier protein] => (2E)-Octadecenoyl-[acp]. (3R)-3-Hydroxyoctadecanoyl-[acyl-carrier protein] <=> (2E)-Octadecenoyl-[acp] + H2O (R07764, EC 2.3.1.-, 4.2.1.-). Catalysed by 3-hydroxyacyl-[acyl-carrier-protein] dehydratase: fabZ.
  (2E)-Octadecenoyl-[acp] => Octadecanoyl-[acyl-carrier protein]. (2E)-Octadecenoyl-[acp] + NADH + H+ <=> Octadecanoyl-[acyl-carrier protein] + NAD+ (R07765, EC 1.3.1.9). Catalysed by enoyl-[acyl-carrier protein] reductase I: BSY18_370; enoyl-[acyl-carrier protein] reductase II: BSY18_2217.

The pathway described above: Fatty acid metabolism - Blastomonas sp. RAC04
KEGG pathway blas01212
Class: Pathway map

## Modules complete in this genome
  beta-Oxidation, acyl-CoA synthesis (M00086)
  Fatty acid biosynthesis, initiation (M00082)
  Fatty acid biosynthesis, elongation (M00083)
  beta-Oxidation (M00087)
